bsubtilis (hollowjellyfish0405/GEM-Analysis-gapseq-AlphaGEM-Zebrafish): dTDP-L-daunosamine biosynthesis
Organism: an organism or community that the file does not name
3 reactions and 2 genes.

1. dTTP:alpha-D-glucose-1-phosphate thymidylyltransferase, EC 2.7.7.24
   Glucose-1-phosphate + TTP ⇌ PPi + dTDPglucose  (cytosol)
   Genes: sp_P39629_P39629
   KEGG R02328; MetaNetX MNXR99846

2. dTDPglucose 4,6-hydro-lyase, EC 4.2.1.46
   dTDPglucose → H2O + dTDP-4-oxo-6-deoxy-D-glucose  (cytosol)
   Genes: sp_P39630_P39630
   KEGG R06513; MetaNetX MNXR104761

3. dTDP-4-dehydro-6-deoxy-D-glucose 3,5-epimerase, EC 5.1.3.13
   dTDP-4-oxo-6-deoxy-D-glucose ⇌ dTDP-4-oxo-L-rhamnose  (cytosol)
   KEGG R06514; MetaNetX MNXR104759

Genes: sp_P39629_P39629, sp_P39630_P39630